B_thetaiotaomicron_VPI5482 (cumbof/muODE): L-valine degradation I
Organism: an organism or community that the file does not name
6 reactions and 3 genes.

1. L-Leucine:2-oxoglutarate aminotransferase, EC 2.6.1.42
   2-Oxoglutarate + L-Leucine <-> L-Glutamate + 4MOP  (cytosol)
   Genes: NC_004663_1_3994

2. L-Valine:2-oxoglutarate aminotransferase, EC 2.6.1.42
   2-Oxoglutarate + L-Valine <-> L-Glutamate + 3-Methyl-2-oxobutanoate  (cytosol)
   Genes: NC_004663_1_3994

3. L-Isoleucine:2-oxoglutarate aminotransferase, EC 2.6.1.42
   2-Oxoglutarate + L-Isoleucine <-> L-Glutamate + 3MOP  (cytosol)
   Genes: NC_004663_1_3994

4. (S)-3-methyl-2-oxopentanoate:NAD+ 2-oxidoreductase (CoA-methylbutanoylating), EC 1.2.1.25
   NAD + CoA + 3MOP -> CO2 + NADH + 2-Methylbutyryl-CoA  (cytosol)
   Genes: NC_004663_1_318 or NC_004663_1_319

5. 3-methyl-2-oxobutanoate:NAD+ oxidoreductase (CoA-mehtylpropanoylating), EC 1.2.1.25
   NAD + CoA + 3-Methyl-2-oxobutanoate -> CO2 + NADH + Isobutyryl-CoA  (cytosol)
   Genes: NC_004663_1_318 or NC_004663_1_319

6. 4-methyl-2-oxopentanoate:NAD+ oxidoreductase (CoA-mehtylpropanoylating), EC 1.2.1.25
   NAD + CoA + 4MOP -> CO2 + NADH + Isovaleryl-CoA  (cytosol)
   Genes: NC_004663_1_318 or NC_004663_1_319